Cardiolipin Biosynthesis CL(20:4(5Z,8Z,11Z,14Z)/20:5(5Z,8Z,11Z,14Z,17Z)/18:1(9Z)/18:1(9Z)) (SMP0337843)

Organism: Mus musculus
Category: Metabolite Pathway / Metabolic

Reactions among these elements:
1. Dihydroxyacetone phosphate + NADH => Glycerol 3-phosphate + NAD; enzyme: Glycerol-3-phosphate dehydrogenase [NAD(+)], cytoplasmic (Gpd1)
2. CDP-DG(20:4(5Z,8Z,11Z,14Z)/20:5(5Z,8Z,11Z,14Z,17Z)) + Glycerol 3-phosphate => PGP(20:4(5Z,8Z,11Z,14Z)/20:5(5Z,8Z,11Z,14Z,17Z)) + Cytidine monophosphate; enzyme: CDP-diacylglycerol--glycerol-3-phosphate 3-phosphatidyltransferase, mitochondrial
3. Arachidonyl-CoA + Glycerol 3-phosphate => Coenzyme A + LysoPA(20:4(5Z,8Z,11Z,14Z)/0:0); enzyme: Glycerol-3-phosphate acyltransferase (Gpam)
4. LysoPA(20:4(5Z,8Z,11Z,14Z)/0:0) + Eicosapentaenoyl-CoA => Coenzyme A + PA(20:4(5Z,8Z,11Z,14Z)/20:5(5Z,8Z,11Z,14Z,17Z)); enzyme: 1-Acyl-sn-glycerol-3-phosphate acyltransferase epsilon

Proteins:
Glycerol-3-phosphate dehydrogenase [NAD(+)], cytoplasmic (Gpd1, P13707); Glycerol-3-phosphate dehydrogenase [NAD(+)], cytoplasmic (Gpd1, Q5DTS5); 1-Acyl-sn-glycerol-3-phosphate acyltransferase epsilon (Agpat5, Q9D1E8); 1-acyl-sn-glycerol-3-phosphate acyltransferase epsilon (Agpat5, Q8CGN6); Phosphatidate cytidylyltransferase 2 (Cds2, Q99L43); Phosphatidate cytidylyltransferase 2 (Cds2, Q6NSU1); CDP-diacylglycerol--glycerol-3-phosphate 3-phosphatidyltransferase, mitochondrial (Pgs1, Q8BHF7); CDP-diacylglycerol--glycerol-3-phosphate 3-phosphatidyltransferase, mitochondrial (Pgs1, Q8R4R7); Phosphatidylglycerophosphatase and protein-tyrosine phosphatase 1 (Ptpmt1, Q66GT5); Phosphatidylglycerophosphatase and protein-tyrosine phosphatase 1 (Ptpmt1, Q9D622); Glycerol-3-phosphate acyltransferase; Cardiolipin synthase

Genes in the diagram:
Gpam, Crls1

Metabolites:
Arachidonyl-CoA; CDP-DG(18:1(9Z)/18:1(9Z)); CDP-DG(20:4(5Z,8Z,11Z,14Z)/20:5(5Z,8Z,11Z,14Z,17Z)); Coenzyme A; Cytidine monophosphate; Cytidine triphosphate; Dihydroxyacetone phosphate; Eicosapentaenoyl-CoA; Glycerol 3-phosphate; Hydrogen Ion; LysoPA(20:4(5Z,8Z,11Z,14Z)/0:0); NAD; NADH; PA(20:4(5Z,8Z,11Z,14Z)/20:5(5Z,8Z,11Z,14Z,17Z)); PG(16:0/16:0); PGP(20:4(5Z,8Z,11Z,14Z)/20:5(5Z,8Z,11Z,14Z,17Z)); Phosphate; Pyrophosphate; Water

Description:
Cardiolipin (CL) is an important component of the inner mitochondrial membrane where it constitutes about 20% of the total lipid composition. It is essential for the optimal function of numerous enzymes that are involved in mitochondrial energy metabolism (Wikipedia). Cardiolipin biosynthesis occurs mainly in the mitochondria, but there also exists an alternative synthesis route for CDP-diacylglycerol that takes place in the endoplasmic reticulum. This second route may supplement this pathway. All membrane-localized enzymes are coloured dark green in the image. First, dihydroxyacetone phosphate (or glycerone phosphate) from glycolysis is used by the cytosolic enzyme glycerol-3-phosphate dehydrogenase [NAD(+)] to synthesize sn-glycerol 3-phosphate. Second, the mitochondrial outer membrane enzyme glycerol-3-phosphate acyltransferase esterifies an acyl-group to the sn-1 position of sn-glycerol 3-phosphate to form 1-acyl-sn-glycerol 3-phosphate (lysophosphatidic acid or LPA). Third, the enzyme 1-acyl-sn-glycerol-3-phosphate acyltransferase converts LPA into phosphatidic acid (PA or 1,2-diacyl-sn-glycerol 3-phosphate) by esterifying an acyl-group to the sn-2 position of the glycerol backbone. PA is then transferred to the inner mitochondrial membrane to continue cardiolipin synthesis. Fourth, magnesium-dependent phosphatidate cytidylyltransferase catalyzes the conversion of PA into CDP-diacylglycerol. Fifth, CDP-diacylglycerol--glycerol-3-phosphate 3-phosphatidyltransferase synthesizes phosphatidylglycerophosphate (PGP). Sixth, phosphatidylglycerophosphatase and protein-tyrosine phosphatase dephosphorylates PGP to form phosphatidylglycerol (PG). Last, cardiolipin synthase catalyzes the synthesis of cardiolipin by transferring a phosphatidyl group from a second CDP-diacylglycerol to PG. It requires a divalent metal cation cofactor.

References:
PMID 3027100, PMID 3755721, PMID 3015943, PMID 1721057, PMID 16682971, PMID 16141072